# Cardiolipin Biosynthesis CL(i-13:0/a-13:0/i-18:0/i-16:0) (SMP0055489, PW056406)

Organism: Homo sapiens
Category: Disease

## Steps
1. NADH + Dihydroxyacetone phosphate + Hydrogen Ion => NAD + Glycerol 3-phosphate; catalysed by Glycerol-3-phosphate dehydrogenase [NAD(+)], cytoplasmic (GPD1)
2. Isotridecanoyl-CoA + Glycerol 3-phosphate => Coenzyme A + LPA(i-13:0/0:0); catalysed by Glycerol-3-phosphate acyltransferase 1, mitochondrial (GPAM)
3. Anteisotridecanoyl-CoA + LPA(i-13:0/0:0) => Coenzyme A + PA(i-13:0/a-13:0); catalysed by 1-acyl-sn-glycerol-3-phosphate acyltransferase epsilon (AGPAT5)
4. Cytidine triphosphate + PA(i-13:0/a-13:0) => CDP-DG(i-13:0/a-13:0) + Pyrophosphate; catalysed by Phosphatidate cytidylyltransferase 2 (CDS2); EC 2.7.7.41
5. CDP-DG(i-13:0/a-13:0) + Glycerol 3-phosphate => Cytidine monophosphate + PGP(i-13:0/a-13:0); catalysed by CDP-diacylglycerol--glycerol-3-phosphate 3-phosphatidyltransferase, mitochondrial (PGS1); EC 2.7.8.5
6. PGP(i-13:0/a-13:0) + Water => PG(i-13:0/a-13:0) + Phosphate; catalysed by Phosphatidylglycerophosphatase and protein-tyrosine phosphatase 1 (PTPMT1)
7. CDP-DG(i-18:0/i-16:0) + PG(i-13:0/a-13:0) => Cytidine monophosphate + CL(i-13:0/a-13:0/i-18:0/i-16:0); catalysed by Cardiolipin synthase (CRLS1)

## Linked pathways
Glycolysis via Dihydroxyacetone phosphate

## Proteins
Phosphatidate cytidylyltransferase 2 (CDS2, O95674); Cardiolipin synthase (CRLS1, Q9UJA2); CDP-diacylglycerol--glycerol-3-phosphate 3-phosphatidyltransferase, mitochondrial (PGS1, Q32NB8); Glycerol-3-phosphate acyltransferase 1, mitochondrial (GPAM, Q9HCL2); Glycerol-3-phosphate dehydrogenase [NAD(+)], cytoplasmic (GPD1, P21695); Phosphatidylglycerophosphatase and protein-tyrosine phosphatase 1 (PTPMT1, Q8WUK0); 1-acyl-sn-glycerol-3-phosphate acyltransferase epsilon (AGPAT5, Q9NUQ2)

## Metabolites
Anteisotridecanoyl-CoA; CDP-DG(i-13:0/a-13:0); CDP-DG(i-18:0/i-16:0); CL(i-13:0/a-13:0/i-18:0/i-16:0); Coenzyme A; Cytidine monophosphate; Cytidine triphosphate; Dihydroxyacetone phosphate; Glycerol 3-phosphate; Hydrogen Ion; Isotridecanoyl-CoA; LPA(i-13:0/0:0); NAD; NADH; PA(i-13:0/a-13:0); PG(i-13:0/a-13:0); PGP(i-13:0/a-13:0); Phosphate; Pyrophosphate; Water

## Summary
Cardiolipin (CL) is an important component of the inner mitochondrial membrane where it constitutes about 20% of the total lipid composition. It is essential for the optimal function of numerous enzymes that are involved in mitochondrial energy metabolism. (Wikipedia) Cardiolipin biosynthesis occurs mainly in the mitochondria, but there also exists an alternative synthesis route for CDP-diacylglycerol that takes place in the endoplasmic reticulum. This second route may supplement this pathway. All membrane-localized enzymes are coloured dark green in the image. First, dihydroxyacetone phosphate (or glycerone phosphate) from glycolysis is used by the cytosolic enzyme glycerol-3-phosphate dehydrogenase [NAD(+)] to synthesize sn-glycerol 3-phosphate. Second, the mitochondrial outer membrane enzyme glycerol-3-phosphate acyltransferase esterifies an acyl-group to the sn-1 position of sn-glycerol 3-phosphate to form 1-acyl-sn-glycerol 3-phosphate (lysophosphatidic acid or LPA). Third, the enzyme 1-acyl-sn-glycerol-3-phosphate acyltransferase converts LPA into phosphatidic acid (PA or 1,2-diacyl-sn-glycerol 3-phosphate) by esterifying an acyl-group to the sn-2 position of the glycerol backbone. PA is then transferred to the inner mitochondrial membrane to continue cardiolipin synthesis. Fourth, magnesium-dependent phosphatidate cytidylyltransferase catalyzes the conversion of PA into CDP-diacylglycerol. Fifth, CDP-diacylglycerol--glycerol-3-phosphate 3-phosphatidyltransferase synthesizes phosphatidylglycerophosphate (PGP). Sixth, phosphatidylglycerophosphatase and protein-tyrosine phosphatase dephosphorylates PGP to form phosphatidylglycerol (PG). Last, cardiolipin synthase catalyzes the synthesis of cardiolipin by transferring a phosphatidyl group from a second CDP-diacylglycerol to PG. It requires a divalent metal cation cofactor. Newly synthesized cardiolipins undergo remodeling, a process carried out by the enzyme tafazzin. A mutated tafazzin gene disrupts this post-synthetic remodeling and causes Barth syndrome (BTHS), an X-linked human disease (PMID: 16973164). BTHS patients seem to lack acyl specificity and consequently, many potential cardiolipin species can exist (PMID: 16226238).

## References
PMID 16678169, PMID 21173190, PMID 22409430, PMID 18238778, PMID 16460752, PMID 24549054, PMID 7772607, PMID 14702039, PMID 17974005